Citric Acid Cycle in Saccharomyces cerevisiae S288C
Subsystem of S. cerevisiae iND750 (saragcorreia/consensus_tsmm), a genome-scale metabolic model of Saccharomyces cerevisiae S288C. It holds 13 reactions and 22 genes.

1. aconitase, EC 4.2.1.3
   Citrate ⇌ Isocitrate  (cytosol)
   Genes: ACO1 [YLR304C]

2. isocitrate dehydrogenase (NADP), EC 1.1.1.42
   Isocitrate + NADP+ → 2-Oxoglutarate + CO2 + NADPH  (cytosol)
   Genes: IDP2 [YLR174W]

3. citrate synthase, EC 2.3.3.1, 2.3.3.16, 2.3.3.3
   Acetyl-CoA + H2O + Oxaloacetate → Citrate + CoA + H+  (mitochondria)
   Genes: (CIT1 [YNR001C]) or (CIT3 [YPR001W])

4. Aconitate hydratase, EC 4.2.1.3
   Citrate ⇌ Isocitrate  (mitochondria)
   Genes: (ACO1 [YLR304C]) or (ACO2 [YJL200C])

5. Isocitrate dehydrogenase (NAD+), EC 1.1.1.41
   Isocitrate + NAD+ → 2-Oxoglutarate + CO2 + NADH  (mitochondria)
   Genes: IDH2 [YOR136W] and IDH1 [YNL037C]

6. oxoglutarate dehydrogenase (lipoamide), EC 1.2.4.2
   2-Oxoglutarate + H+ + Lipoamide ⇌ CO2 + S-Succinyldihydrolipoamide  (mitochondria)
   Genes: (KGD1 [YIL125W]) and (LPD1 [YFL018C]) and (KGD2 [YDR148C])

7. oxoglutarate dehydrogenase (dihydrolipoamide S-succinyltransferase), EC 2.3.1.61
   CoA + S-Succinyldihydrolipoamide → Dihydrolipoamide + Succinyl-CoA  (mitochondria)
   Genes: (KGD1 [YIL125W]) and (LPD1 [YFL018C]) and (KGD2 [YDR148C])

8. Succinate--CoA ligase (ADP-forming), EC 6.2.1.5
   ATP + CoA + Succinate ⇌ ADP + Phosphate + Succinyl-CoA  (mitochondria)
   Genes: LSC1 [YOR142W] and LSC2 [YGR244C]

9. Isocitrate dehydrogenase (NADP+), EC 1.1.1.42
   Isocitrate + NADP+ → 2-Oxoglutarate + CO2 + NADPH  (mitochondria)
   Genes: IDP1 [YDL066W]

10. citrate synthase, EC 2.3.3.1, 2.3.3.16, 2.3.3.3
   Acetyl-CoA + H2O + Oxaloacetate → Citrate + CoA + H+  (peroxisome)
   Genes: CIT2 [YCR005C]

11. Isocitrate dehydrogenase (NADP+), EC 1.1.1.42
   Isocitrate + NADP+ → 2-Oxoglutarate + CO2 + NADPH  (peroxisome)
   Genes: IDP3 [YNL009W]

12. Itaconate--CoA ligase (ADP-forming), mitochondrial, EC 6.2.1.5
   ATP + CoA + Itaconate ⇌ ADP + Itaconyl-CoA + Phosphate  (mitochondria)
   Genes: LSC1 [YOR142W] and LSC2 [YGR244C]

13. succinate dehydrogenase (ubiquinone-6), mitochondrial, EC 1.3.5.1
   Ubiquinone-6 + Succinate ⇌ Fumarate + Ubiquinol-6  (mitochondria)
   Genes: (SDH3 [YKL141W] and SDH4 [YDR178W] and SDH2 [YLL041C] and SDH9 [YJL045W]) or (SDH3 [YKL141W] and SDH4 [YDR178W] and SDH2 [YLL041C] and SDH1 [YKL148C]) or (SDH4 [YDR178W] and SDH2 [YLL041C] and SHH3 [YMR118C] and SDH1 [YKL148C]) or (SHH4 [YLR164W] and SDH3 [YKL141W] and SDH2 [YLL041C] and SDH1 [YKL148C])

Genes: ACO1, ACO2, KGD1, LPD1, KGD2, CIT1, CIT3, CIT2, IDH2, IDH1, IDP2, IDP1, IDP3, LSC1, LSC2, SDH3, SDH4, SDH2, SDH9, SDH1, SHH3, SHH4